RNA degradation - Staphylococcus aureus subsp. aureus ST228/15532 (MRSA)
KEGG pathway sauk03018
Organism: Staphylococcus aureus subsp. aureus ST228/15532 (MRSA) (Prokaryotes > Bacteria > Bacilli > Staphylococcus)
The steps and any description are KEGG's general ones. This genome's genes are matched to them by orthology.
Class: Genetic Information Processing > Folding, sorting and degradation

The correct processing, quality control and turnover of cellular RNA molecules are critical to many aspects in the expression of genetic information. In eukaryotes, two major pathways of mRNA decay exist and both pathways are initiated by poly(A) shortening of the mRNA. In the 5' to 3' pathway, this is followed by decapping which then permits the 5' to 3' exonucleolytic degradation of transcripts. In the 3' to 5' pathway, the exosome, a large multisubunit complex, plays a key role. The exosome exists in archaeal cells, too. In bacteria, endoribonuclease E, a key enzyme involved in RNA decay and processing, organizes a protein complex called degradosome. RNase E or R interacts with the phosphate-dependent exoribonuclease polynucleotide phosphorylase, DEAD-box helicases, and additional factors in the RNA-degrading complex.

Genes:
- eno (SAI3T3_1006110): Enolase [K01689; EC 4.2.1.11]
- pnpA (SAI3T3_1009150): Polyribonucleotide nucleotidyltransferase [K00962; EC 2.7.7.8]
- rnr (SAI3T3_1006140): Ribonuclease R [K12573; EC 3.1.13.1]
- SAI3T3_1015340: DEAD/DEAH box family ATP-dependent RNA helicase [K05592; EC 5.6.2.7]
- recQ (SAI3T3_1005590): Probable DNA helicase [K03654; EC 5.6.2.4]
- SAI3T3_1010730: Probable ATP-dependent DNA helicase RecQ [K03654; EC 5.6.2.4]
- rho (SAI3T3_1015620): Transcription termination factor Rho [K03628]
- rny (SAI3T3_1009260): Ribonuclease Y [K18682; EC 3.1.-.-]
- SAI3T3_1007740: mRNA degradation ribonucleases J1/J2 (Metallo-beta-lactamase superfamily) [K12574; EC 3.1.-.-]
- SAI3T3_1009160: Beta-lactamase domain protein [K12574; EC 3.1.-.-]
- pfkA (SAI3T3_1012380): 6-phosphofructokinase [K00850; EC 2.7.1.11]
- dnaK (SAI3T3_1011480): Chaperone protein DnaK [K04043]
- groL (SAI3T3_1014890): 60 kDa chaperonin [K04077; EC 5.6.1.7]
